ModelinRefCondition_pre6a (SystemsBioinformatics/cbmpy): Glycolysis / Gluconeogenesis
Organism: an organism or community that the file does not name
22 reactions.
The model file names no subsystems; reactions are grouped by the subsystem or pathway that their identifiers have in BiGG, VMH, KEGG or MetaCyc, so a group may be only a fragment of its pathway.

reaction | equation | compartment | EC | gene rule | PMID
Glucokinase | ATP + D-Glucose -> ADP + H+ + D-Glucose 6-phosphate | cytosol | - | - | -
enolase | D-Glycerate 2-phosphate <-> H2O + Phosphoenolpyruvate | cytosol | 4.2.1.11 | - | -
pyruvate kinase | ADP + H+ + Phosphoenolpyruvate -> ATP + Pyruvate | cytosol | 2.7.1.40 | - | -
pyruvate dehydrogenase | NAD+ + CoA + Pyruvate -> NADH + CO2 + Acetyl-CoA | cytosol | 1.2.1, 1.2.1.51, 1.2.4.1 | - | -
phosphoenolpyruvate synthase | ATP + H2O + Pyruvate -> 2 H+ + Phosphate + AMP + Phosphoenolpyruvate | cytosol | 2.7.9.2 | - | -
Pyruvate-ferredoxin oxidoreductase | CoA + Pyruvate + 2 Oxidized ferredoxin -> H+ + CO2 + Acetyl-CoA + 2 Reduced ferredoxin | cytosol | 1.2.7.1, 1.2.7.11 | - | -
phosphoglycerate mutase | D-Glycerate 2-phosphate <-> 3-Phospho-D-glycerate | cytosol | 5.4.2.1, 5.4.2.11, 5.4.2.12 | - | -
phosphoglycerate kinase | ATP + 3-Phospho-D-glycerate <-> ADP + 3-Phospho-D-glyceroyl phosphate | cytosol | 2.7.2.3 | - | -
glyceraldehyde-3-phosphate dehydrogenase (NAD(P)+) (phosphorylating) | H+ + NADPH + 3-Phospho-D-glyceroyl phosphate -> NADP+ + Phosphate + Glyceraldehyde 3-phosphate | cytosol | 1.2.1.13, 1.2.1.59 | - | -
triose-phosphate isomerase | Dihydroxyacetone phosphate <-> Glyceraldehyde 3-phosphate | cytosol | 5.3.1.1 | - | -
fructose-bisphosphate aldolase | D-Fructose 1,6-bisphosphate <-> Glyceraldehyde 3-phosphate + Dihydroxyacetone phosphate | cytosol | 4.1.2.13 | - | -
Diphosphoglyceromutase | 3-Phospho-D-glyceroyl phosphate <-> H+ + 2,3-Disphospho-D-glycerate | cytosol | 5.4.2.4 | - | -
hexokinase (D-glucose_ATP) | ATP + D-Glucose -> ADP + D-Glucose 6-phosphate + H+ | cytosol | 2.7.1.1, 2.7.1.2 | - | -
Glucose-6-phosphate isomerase | D-Glucose 6-phosphate <-> D-Fructose 6-phosphate | cytosol | 5.3.1.9 | - | -
Phosphofructokinase | ATP + D-Fructose 6-phosphate -> ADP + H+ + D-Fructose 1,6-bisphosphate | cytosol | 2.7.1.11 | - | -
fructose-bisphosphatase | H2O + D-Fructose 1,6-bisphosphate -> Phosphate + D-Fructose 6-phosphate | cytosol | 3.1.3.11 | - | -
alcohol dehydrogenase (ethanol, NADP) | NADP+ + Ethanol <-> H+ + NADPH + Acetaldehyde | cytosol | 1.1.1.1, 1.1.1.184, 1.1.1.2 | - | -
glycogen phosphorylase | Phosphate + Glycogen -> D-Glucose 1-phosphate | cytosol | - | - | -
glucose-1-phosphate adenylyltransferase | ATP + H+ + D-Glucose 1-phosphate -> Diphosphate + ADPglucose | cytosol | 2.7.7.27 | - | -
glycogen synthase (ADPGlc) | ADPglucose -> ADP + H+ + Glycogen | cytosol | 2.4.1.21 | - | -
1,4-alpha-glucan branching enzyme (glycogen -> bglycogen) | Glycogen -> branching glycogen | cytosol | 2.4.1.18 | - | -
glycogen phosphorylase | Phosphate + branching glycogen -> D-Glucose 1-phosphate | cytosol | 2.4.1.1 | - | -